Pathway: Shigellosis - Citrobacter freundii complex sp. CFNIH3
KEGG pathway cfq05131
Organism: Citrobacter freundii complex sp. CFNIH3 (Prokaryotes > Bacteria > Enterobacteria > Citrobacter)
Genes are placed on KEGG's reference pathway by orthology. The organism may not use every step.
Class: Human Diseases > Infectious disease: bacterial

[Genes]
  lafA (C2U38_04710): lateral flagellin LafA [K02406]
  C2U38_14810: flagellin FliC [K02406]
  C2U38_22550: flagellin FliC [K02406]
  C2U38_06415: ferrous iron transporter B [K07345]
  C2U38_06430: type 1 fimbrial protein [K07345]
  C2U38_18435: type 1 fimbrial protein [K07345]
  C2U38_19190: type 1 fimbrial protein [K07345]
